One subsystem of Generated by homology with MetaCyc database (JunGeng/Microbiota-D3), a genome-scale metabolic model of Oribacterium sinus F0268: 3 reactions and 3 genes.

1. serine hydroxymethyltransferase;5,10-methylenetetrahydrofolate:glycine hydroxymethyltransferase, EC 2.1.2.1
   L-serine + H4PteGlun <-> glycine + (-)CH2H4folate + H2O  (system)
   Genes: WP_007156541.1

2. glycerate 2-kinase, EC 2.7.1.165
   ATP + (R)-glycerate -> 2-phospho-D-glycerate + ADP + H+  (system)
   Genes: WP_040649667.1

3. enolase;phosphoglycerate enolase;phosphopyruvate hydratase, EC 4.2.1.11
   2-phospho-D-glycerate <-> phosphoenolpyruvate + H2O  (system)
   Genes: eno [WP_007157719.1]

Genes: WP_007156541.1, WP_040649667.1, eno

Subsystem: formaldehyde assimilation I (serine pathway)